One subsystem of AGORA2 Enterococcus faecium UAA1484, a genome-scale metabolic model of Enterococcus faecium UAA1484, version 2.01: 4 reactions and 6 genes.

- 4 Fe2+ + 4 H+ + O2 -> 4 Fe3+ + 2 H2O in the cytosol. Ferroxidase (EC 1.16.3.1), encoded by UA7_RS02455 or UA7_RS04575.
- ATP + GTP -> AMP + Guanosine 3-diphosphate 5-triphosphate + H+ in the cytosol. GTP diphosphokinase (EC 2.7.6.5), encoded by (UA7_RS12140 or UA7_RS16420) or UA7_RS12030.
- ATP + Riboflavin -> ADP + FMN + H+ in the cytosol. Riboflavin Kinase (EC 2.7.1.26), encoded by 1158555.3.1873_17_19.peg.
- ATP + FMN + H+ -> FAD + Diphosphate in the cytosol. FMN Adenylyltransferase (EC 2.7.7.2), encoded by 1158555.3.1873_17_19.peg.

Genes: UA7_RS02455, UA7_RS04575, 1158555.3.1873_17_19.peg, UA7_RS12140, UA7_RS16420, UA7_RS12030

Subsystem: Vitamin B2 metabolism